AGORA 1.03 Staphylococcus pettenkoferi VCU012: Glycerophospholipid metabolism (part 2 of 2)
Organism: Staphylococcus pettenkoferi VCU012
161 reactions and 23 genes.

- Glycerol 3-phosphate + H+ + fa3coa,Iso-C15:0 CoA Isopentadecanoyl-CoA -> 1-isopentadecanoyl-sn-glycerol 3-phosphate (13-methyl-tetradecanoyl, iso-C15) + CoA in the cytosol. isopentadecanoyl-glycerol-3-phosphate O-acyltransferase, encoded by g.28242.CDS.1566 and g.28242.CDS.1597.
- 1-isopentadecanoyl-sn-glycerol 3-phosphate (13-methyl-tetradecanoyl, iso-C15) + fa3coa,Iso-C15:0 CoA Isopentadecanoyl-CoA -> CoA + H+ + 1,2-diisopentadecanoyl-sn-glycerol 3-phosphate (13-methyl-tetradecanoyl, iso-C15) in the cytosol. isopentadecanoyl-1-acylglycerol-3-phosphate O-acyltransferase, encoded by g.28242.CDS.933.
- CTP + H+ + 1,2-diisopentadecanoyl-sn-glycerol 3-phosphate (13-methyl-tetradecanoyl, iso-C15) -> CDP-1,2-diisopentadecanoylglycerol (13-methyl-tetradecanoyl, iso-C15) + Diphosphate in the cytosol. isopentadecanoyl-phosphatidate cytidylyltransferase, encoded by g.28242.CDS.1209.
- CDP-1,2-diisopentadecanoylglycerol (13-methyl-tetradecanoyl, iso-C15) + Glycerol 3-phosphate -> CMP + H+ + Phosphatidylglycerophosphate (13-methyltetradecanoyl, iso-C15) in the cytosol. isopentadecanoyl-CDPdiacylglycerolsn-glycerol-3-phosphate 3-phosphatidyltransferase, encoded by g.28242.CDS.1372.
- Glycerol 3-phosphate + H+ + fa6coa,Iso-C16:0 CoA Isohexadecanoyl-CoA -> 1-isohexadecanoyl-sn-glycerol 3-phosphate (14-methyl-pentadecanoyl, iso-C16) + CoA in the cytosol. isohexadecanoyl-glycerol-3-phosphate O-acyltransferase, encoded by g.28242.CDS.1566 and g.28242.CDS.1597.
- 1-isohexadecanoyl-sn-glycerol 3-phosphate (14-methyl-pentadecanoyl, iso-C16) + fa6coa,Iso-C16:0 CoA Isohexadecanoyl-CoA -> CoA + H+ + 1,2-diisohexadecanoyl-sn-glycerol 3-phosphate (14-methyl-pentadecanoyl, iso-C16) in the cytosol. isohexadecanoyl-1-acylglycerol-3-phosphate O-acyltransferase, encoded by g.28242.CDS.933.
- CTP + H+ + 1,2-diisohexadecanoyl-sn-glycerol 3-phosphate (14-methyl-pentadecanoyl, iso-C16) -> CDP-1,2-diisohexadecanoylglycerol (14-methyl-pentadecanoyl, iso-C16) + Diphosphate in the cytosol. isohexadecanoyl-phosphatidate cytidylyltransferase, encoded by g.28242.CDS.1209.
- CDP-1,2-diisohexadecanoylglycerol (14-methyl-pentadecanoyl, iso-C16) + Glycerol 3-phosphate -> CMP + H+ + Phosphatidylglycerophosphate (14-methylpentadecanoyl, iso-C16) in the cytosol. isohexadecanoyl-CDPdiacylglycerolsn-glycerol-3-phosphate 3-phosphatidyltransferase, encoded by g.28242.CDS.1372.
- Glycerol 3-phosphate + fa11coa, Iso-C17:0 CoA Isoheptadecanoyl-CoA -> 1-isoheptadecanoyl-sn-glycerol 3-phosphate (15-methyl-hexadecanoyl, iso-C17) + CoA in the cytosol. isoheptadecanoyl-glycerol-3-phosphate O-acyltransferase, encoded by g.28242.CDS.1566 and g.28242.CDS.1597.
- 1-isoheptadecanoyl-sn-glycerol 3-phosphate (15-methyl-hexadecanoyl, iso-C17) + fa11coa, Iso-C17:0 CoA Isoheptadecanoyl-CoA -> CoA + 1,2-diisoheptadecanoyl-sn-glycerol 3-phosphate (15-methyl-hexadecanoyl, iso-C17) in the cytosol. isoheptadecanoyl-1-acylglycerol-3-phosphate O-acyltransferase, encoded by g.28242.CDS.933.
- CTP + H+ + 1,2-diisoheptadecanoyl-sn-glycerol 3-phosphate (15-methyl-hexadecanoyl, iso-C17) -> CDP-1,2-diisoheptadecanoylglycerol (15-methyl-hexadecanoyl, iso-C17) + Diphosphate in the cytosol. isoheptadecanoyl-phosphatidate cytidylyltransferase, encoded by g.28242.CDS.1209.
- CDP-1,2-diisoheptadecanoylglycerol (15-methyl-hexadecanoyl, iso-C17) + Glycerol 3-phosphate -> CMP + H+ + Phosphatidylglycerophosphate (15-methyl-hexadecanoyl, iso-C17) in the cytosol. isoheptadecanoyl-CDPdiacylglycerolsn-glycerol-3-phosphate 3-phosphatidyltransferase, encoded by g.28242.CDS.1372.
- H2O + Phosphatidylglycerophosphate (15-methyl-hexadecanoyl, iso-C17) -> Phosphatidylglycerol (15-methyl-hexadecanoyl, iso-C17) + phosphate in the cytosol. isoheptadecanoyl-Phosphatidylglycerophosphate phosphohydrolase, encoded by unknown gene.
- CDP-1,2-diisoheptadecanoylglycerol (15-methyl-hexadecanoyl, iso-C17) + L-serine -> CMP + H+ + Phosphatidylserine (15-methyl-hexadecanoyl, iso-C17) in the cytosol. isoheptadecanoyl-CDPdiacylglycerol-serine O-phosphatidyltransferase, encoded by unknown gene.
- H+ + Phosphatidylserine (15-methyl-hexadecanoyl, iso-C17) -> CO2 + Phosphatidylethanolamine (15-methyl-hexadecanoyl, iso-C17) in the cytosol. isoheptadecanoyl-phosphatidylserine decarboxylase, encoded by unknown gene.
- H2O + 1,2-diisoheptadecanoyl-sn-glycerol 3-phosphate (15-methyl-hexadecanoyl, iso-C17) -> 1,2-Diisoheptadecanoyl-sn-glycerol + phosphate in the cytosol. isoheptadecanoyl-phosphatidic acid phosphatase, no gene assigned.
- 1,2-Diisoheptadecanoyl-sn-glycerol + ATP -> ADP + H+ + 1,2-diisoheptadecanoyl-sn-glycerol 3-phosphate (15-methyl-hexadecanoyl, iso-C17) in the cytosol. isoheptadecanoyl-Diacylglycerol kinase, encoded by g.28242.CDS.492.
- CTP + Glycerol 3-phosphate + H+ -> CDPglycerol + Diphosphate in the cytosol. glycerol-3-phosphate cytidylyltransferase (EC 2.7.7.39), encoded by g.28242.CDS.1419.
- Glycerol 3-phosphate + NAD+ <-> Dihydroxyacetone phosphate + H+ + NADH in the cytosol. Glycerol-3-Phosphate Dehydrogenase (NAD) (EC 1.1.1.8, 1.1.1.94), encoded by g.28242.CDS.1392 or g.28242.CDS.1392.
- Glycerol 3-phosphate + NADP+ <-> Dihydroxyacetone phosphate + H+ + NADPH in the cytosol. glycerol-3-phosphate dehydrogenase (NADP) (EC 1.1.1.94), encoded by g.28242.CDS.1392 or g.28242.CDS.1392.
- Glycerol 3-phosphate + Ubiquinone-8 -> Dihydroxyacetone phosphate + Ubiquinol-8 in the cytosol. glycerol-3-phosphate dehydrogenase (ubiquinone-8), encoded by g.28242.CDS.1684.
- Glycerol 3-phosphate + Menaquinone 8 -> Dihydroxyacetone phosphate + Menaquinol 8 in the cytosol. glycerol-3-phosphate dehydrogenase (menaquinone-8), encoded by g.28242.CDS.1684.
- 2-Demethylmenaquinone 8 + Glycerol 3-phosphate -> 2-Demethylmenaquinol 8 + Dihydroxyacetone phosphate in the cytosol. glycerol-3-phosphate dehydrogenase (demethylmenaquinone-8) (EC 1.1.99.5), encoded by g.28242.CDS.1684.
- FAD + Glycerol 3-phosphate -> Dihydroxyacetone phosphate + FADH2 in the cytosol. glycerol 3 phosphate dehydrogenase FAD irreversible, encoded by g.28242.CDS.1684.
- CDP-1,2-dioctadecanoylglycerol + L-serine -> CMP + H+ + phosphatidylserine (dioctadecanoyl, n-C18:0) in the cytosol. Phosphatidylserine syntase (n-C18:0) (EC 2.7.8.8), encoded by unknown gene.
- H+ + phosphatidylserine (dioctadecanoyl, n-C18:0) -> CO2 + phosphatidylethanolamine (dioctadecanoyl, n-C18:0) in the cytosol. Phosphatidylserine decarboxylase (n-C18:0) (EC 4.1.1.65), encoded by unknown gene.
- 1,2-Dianteisopentadecanoyl-sn-glycerol + UDPglucose <-> H+ + Monoglucosyl-1,2 dianteisopentadecanoylglycerol + UDP in the cytosol. anteisopentadecanoyl-UDP-glucosyltransferase (monoglucosyl), encoded by g.28242.CDS.1020.
- Monoglucosyl-1,2 dianteisopentadecanoylglycerol + UDPglucose <-> Diglucosyl-1,2 dianteisopentadecanoylglycerol + H+ + UDP in the cytosol. anteisopentadecanoyl-UDP-glucosyltransferase (diglucosyl), encoded by g.28242.CDS.1020.
- Acetyl-CoA + H2O + 2,3,4,5-Tetrahydrodipicolinate <-> N Acetyl L 2 amino 6 oxopimelate + CoA in the cytosol. apolipoprotein N acyl transferase, encoded by g.28242.CDS.1572.
- ATP + CoA + Pimelate -> AMP + Pimeloyl-CoA + Diphosphate in the cytosol. 6-carboxyhexanoate-CoA ligase (EC 6.2.1.14), encoded by g.28242.CDS.1318.
- 1,2-Diacyl-sn-glycerol (didodecanoyl, n-C12:0) + ATP -> ADP + H+ + 1,2-didodecanoyl-sn-glycerol 3-phosphate in the cytosol. diacylglycerol kinase (n-C12:0), encoded by g.28242.CDS.492.
- 1,2-Diacyl-sn-glycerol (ditetradecanoyl, n-C14:0) + ATP -> ADP + H+ + 1,2-ditetradecanoyl-sn-glycerol 3-phosphate in the cytosol. diacylglycerol kinase (n-C14:0), encoded by g.28242.CDS.492.
- 1,2-Diacyl-sn-glycerol (ditetradec-7-enoyl, n-C14:1) + ATP -> ADP + H+ + 1,2-ditetradec-7-enoyl-sn-glycerol 3-phosphate in the cytosol. diacylglycerol kinase (n-C14:1), encoded by g.28242.CDS.492.
- 1,2-Diacyl-sn-glycerol (dihexadecanoyl, n-C16:0) + ATP -> ADP + H+ + 1,2-dihexadecanoyl-sn-glycerol 3-phosphate in the cytosol. diacylglycerol kinase (n-C16:0) (EC 2.7.1.107), encoded by g.28242.CDS.492.
- 1,2-Diacyl-sn-glycerol (dihexadec-9-enoyl, n-C16:1) + ATP -> ADP + H+ + 1,2-dihexadec-9-enoyl-sn-glycerol 3-phosphate in the cytosol. diacylglycerol kinase (n-C16:1), encoded by g.28242.CDS.492.
- 1,2-Diacyl-sn-glycerol (dioctadecanoyl, n-C18:0) + ATP -> ADP + H+ + 1,2-dioctadecanoyl-sn-glycerol 3-phosphate in the cytosol. diacylglycerol kinase (n-C18:0), encoded by g.28242.CDS.492.
- 1,2-Diacyl-sn-glycerol (dioctadec-11-enoyl, n-C18:1) + ATP -> ADP + H+ + 1,2-dioctadec-11-enoyl-sn-glycerol 3-phosphate in the cytosol. diacylglycerol kinase (n-C18:1), encoded by g.28242.CDS.492.
- sn-Glycero-3-phosphocholine + H2O -> Choline + Glycerol 3-phosphate + H+ in the cytosol. Glycerophosphodiester Phosphodiesterase (Glycerophosphocholine) (EC 3.1.4.2, 3.1.4.46), encoded by g.28242.CDS.402 or g.28242.CDS.387 or g.28242.CDS.2222.
- ATP + Choline -> ADP + choline phosphate(1-) + H+ in the cytosol. Choline Kinase (EC 2.7.1.32), encoded by g.28242.CDS.1109.
- 1,2-Dianteisopentadecanoyl-sn-glycerol + ATP -> ADP + H+ + 1,2-dianteisopentadecanoyl-sn-glycerol 3-phosphate (12-methyl-tetradecanoyl, anteiso-C15) in the cytosol. anteisopentadecanoyl-Diacylglycerol kinase, encoded by g.28242.CDS.492.
- 1,2-Diisohexadecanoyl-sn-glycerol + ATP -> ADP + H+ + 1,2-diisohexadecanoyl-sn-glycerol 3-phosphate (14-methyl-pentadecanoyl, iso-C16) in the cytosol. isohexadecanoyl-Diacylglycerol kinase, encoded by g.28242.CDS.492.
- 1,2-Diisopentadecanoyl-sn-glycerol + ATP -> ADP + H+ + 1,2-diisopentadecanoyl-sn-glycerol 3-phosphate (13-methyl-tetradecanoyl, iso-C15) in the cytosol. isopentadecanoyl-Diacylglycerol kinase, encoded by g.28242.CDS.492.
- 1,2-Diisotetradecanoyl-sn-glycerol + ATP -> ADP + H+ + 1,2-diisotetradecanoyl-sn-glycerol 3-phosphate (12-methyl-tridecanoyl, iso-C14) in the cytosol. isotetradecanoyl-Diacylglycerol kinase, encoded by g.28242.CDS.492.
- 1-Acyl-sn-glycero-3-phosphoethanolamine (n-C12:0) + H2O -> laurate + sn-Glycero-3-phosphoethanolamine + H+ in the cytosol. Lysophospholipase L1 (2-acylglycerophosphoethanolamine, n-C12:0), encoded by g.28242.CDS.2166 or g.28242.CDS.1547.
- sn-Glycero-3-phosphoethanolamine + H2O -> Ethanolamine + Glycerol 3-phosphate + H+ in the cytosol. Glycerophosphodiester phosphodiesterase (Glycerophosphoethanolamine) (EC 3.1.4.2, 3.1.4.46), encoded by g.28242.CDS.402 or g.28242.CDS.387 or g.28242.CDS.2222.
- 1-Acyl-sn-glycero-3-phosphoethanolamine (n-C14:0) + H2O -> sn-Glycero-3-phosphoethanolamine + H+ + tetradecanoate (n-C14:0) in the cytosol. Lysophospholipase L1 (2-acylglycerophosphoethanolamine, n-C14:0), encoded by g.28242.CDS.1547 or g.28242.CDS.2166.
- 1-Acyl-sn-glycero-3-phosphoethanolamine (n-C14:1) + H2O -> sn-Glycero-3-phosphoethanolamine + H+ + tetradecenoate (n-C14:1) in the cytosol. Lysophospholipase L1 (2-acylglycerophosphoethanolamine, n-C14:1), encoded by g.28242.CDS.2166 or g.28242.CDS.1547.
- 1-Acyl-sn-glycero-3-phosphoethanolamine (n-C16:0) + H2O -> sn-Glycero-3-phosphoethanolamine + H+ + Hexadecanoate (n-C16:0) in the cytosol. Lysophospholipase L1 (2-acylglycerophosphoethanolamine, n-C16:0), encoded by g.28242.CDS.1547 or g.28242.CDS.2166.
- 1-Acyl-sn-glycero-3-phosphoethanolamine (n-C16:1) + H2O -> sn-Glycero-3-phosphoethanolamine + H+ + Hexadecenoate (n-C16:1) in the cytosol. Lysophospholipase L1 (2-acylglycerophosphoethanolamine, n-C16:1), encoded by g.28242.CDS.1547 or g.28242.CDS.2166.
- 1-Acyl-sn-glycero-3-phosphoethanolamine (n-C18:0) + H2O -> sn-Glycero-3-phosphoethanolamine + H+ + octadecanoate (n-C18:0) in the cytosol. Lysophospholipase L1 (2-acylglycerophosphoethanolamine, n-C18:0), encoded by g.28242.CDS.2166 or g.28242.CDS.1547.
- 1-Acyl-sn-glycero-3-phosphoethanolamine (n-C18:1) + H2O -> sn-Glycero-3-phosphoethanolamine + H+ + octadecenoate (n-C18:1) in the cytosol. Lysophospholipase L1 (2-acylglycerophosphoethanolamine, n-C18:1), encoded by g.28242.CDS.1547 or g.28242.CDS.2166.
- 1-Acyl-sn-glycero-3-phosphoglycerol (n-C12:0) + H2O -> laurate + Glycerophosphoglycerol + H+ in the cytosol. Lysophospholipase L1 (2-acylglycerophosphoglycerol, n-C12:0), encoded by g.28242.CDS.2166 or g.28242.CDS.1547.
- Glycerophosphoglycerol + H2O -> Glycerol 3-phosphate + Glycerol + H+ in the cytosol. Glycerophosphodiester phosphodiesterase (Glycerophosphoglycerol) (EC 3.1.4.46), encoded by g.28242.CDS.2222 or g.28242.CDS.402 or g.28242.CDS.387.
- 1-Acyl-sn-glycero-3-phosphoglycerol (n-C14:0) + H2O -> Glycerophosphoglycerol + H+ + tetradecanoate (n-C14:0) in the cytosol. Lysophospholipase L1 (2-acylglycerophosphoglycerol, n-C14:0), encoded by g.28242.CDS.2166 or g.28242.CDS.1547.
- 1-Acyl-sn-glycero-3-phosphoglycerol (n-C14:1) + H2O -> Glycerophosphoglycerol + H+ + tetradecenoate (n-C14:1) in the cytosol. Lysophospholipase L1 (2-acylglycerophosphoglycerol, n-C14:1), encoded by g.28242.CDS.1547 or g.28242.CDS.2166.
- 1-Acyl-sn-glycero-3-phosphoglycerol (n-C16:0) + H2O -> Glycerophosphoglycerol + H+ + Hexadecanoate (n-C16:0) in the cytosol. Lysophospholipase L1 (2-acylglycerophosphoglycerol, n-C16:0), encoded by g.28242.CDS.2166 or g.28242.CDS.1547.
- 1-Acyl-sn-glycero-3-phosphoglycerol (n-C16:1) + H2O -> Glycerophosphoglycerol + H+ + Hexadecenoate (n-C16:1) in the cytosol. Lysophospholipase L1 (2-acylglycerophosphoglycerol, n-C16:1), encoded by g.28242.CDS.1547 or g.28242.CDS.2166.
- 1-Acyl-sn-glycero-3-phosphoglycerol (n-C18:0) + H2O -> Glycerophosphoglycerol + H+ + octadecanoate (n-C18:0) in the cytosol. Lysophospholipase L1 (2-acylglycerophosphoglycerol, n-C18:0), encoded by g.28242.CDS.1547 or g.28242.CDS.2166.
- 1-Acyl-sn-glycero-3-phosphoglycerol (n-C18:1) + H2O -> Glycerophosphoglycerol + H+ + octadecenoate (n-C18:1) in the cytosol. Lysophospholipase L1 (2-acylglycerophosphoglycerol, n-C18:1), encoded by g.28242.CDS.1547 or g.28242.CDS.2166.
- 2-dodecanoyl-sn-glycerol 3-phosphate + H2O -> laurate + Glycerol 3-phosphate + 2 H+ in the cytosol. Lysophospholipase L2 (2-acylglycerophosphotidate, n-C12:0) (EC 3.1.1.5), encoded by g.28242.CDS.2166 or g.28242.CDS.1547.
- 2-tetradecanoyl-sn-glycerol 3-phosphate + H2O -> Glycerol 3-phosphate + 2 H+ + tetradecanoate (n-C14:0) in the cytosol. Lysophospholipase L2 (2-acylglycerophosphotidate, n-C14:0) (EC 3.1.1.5), encoded by g.28242.CDS.1547 or g.28242.CDS.2166.
- 2-tetradec-7-enoyl-sn-glycerol 3-phosphate + H2O -> Glycerol 3-phosphate + 2 H+ + tetradecenoate (n-C14:1) in the cytosol. Lysophospholipase L2 (2-acylglycerophosphotidate, n-C14:1) (EC 3.1.1.5), encoded by g.28242.CDS.1547 or g.28242.CDS.2166.
- 2-hexadecanoyl-sn-glycerol 3-phosphate + H2O -> Glycerol 3-phosphate + 2 H+ + Hexadecanoate (n-C16:0) in the cytosol. Lysophospholipase L2 (2-acylglycerophosphotidate, n-C16:0) (EC 3.1.1.5), encoded by g.28242.CDS.1547 or g.28242.CDS.2166.
- 2-hexadec-9-enoyl-sn-glycerol 3-phosphate + H2O -> Glycerol 3-phosphate + 2 H+ + Hexadecenoate (n-C16:1) in the cytosol. Lysophospholipase L2 (2-acylglycerophosphotidate, n-C16:1), encoded by g.28242.CDS.1547 or g.28242.CDS.2166.
- 2-octadecanoyl-sn-glycerol 3-phosphate + H2O -> Glycerol 3-phosphate + 2 H+ + octadecanoate (n-C18:0) in the cytosol. Lysophospholipase L2 (2-acylglycerophosphotidate, n-C18:0) (EC 3.1.1.5), encoded by g.28242.CDS.2166 or g.28242.CDS.1547.
- 2-octadec-11-enoyl-sn-glycerol 3-phosphate + H2O -> Glycerol 3-phosphate + 2 H+ + octadecenoate (n-C18:1) in the cytosol. Lysophospholipase L2 (2-acylglycerophosphotidate, n-C18:1), encoded by g.28242.CDS.1547 or g.28242.CDS.2166.
- 2-Acyl-sn-glycero-3-phosphoethanolamine (n-C12:0) + H2O -> laurate + sn-Glycero-3-phosphoethanolamine + H+ in the cytosol. Lysophospholipase L2 (2-acylglycerophosphoethanolamine, n-C12:0), encoded by g.28242.CDS.1547 or g.28242.CDS.2166.
- 2-Acyl-sn-glycero-3-phosphoethanolamine (n-C14:0) + H2O -> sn-Glycero-3-phosphoethanolamine + H+ + tetradecanoate (n-C14:0) in the cytosol. Lysophospholipase L2 (2-acylglycerophosphoethanolamine, n-C14:0), encoded by g.28242.CDS.2166 or g.28242.CDS.1547.
- 2-Acyl-sn-glycero-3-phosphoethanolamine (n-C14:1) + H2O -> sn-Glycero-3-phosphoethanolamine + H+ + tetradecenoate (n-C14:1) in the cytosol. Lysophospholipase L2 (2-acylglycerophosphoethanolamine, n-C14:1), encoded by g.28242.CDS.2166 or g.28242.CDS.1547.
- 2-Acyl-sn-glycero-3-phosphoethanolamine (n-C16:0) + H2O -> sn-Glycero-3-phosphoethanolamine + H+ + Hexadecanoate (n-C16:0) in the cytosol. Lysophospholipase L2 (2-acylglycerophosphoethanolamine, n-C16:0) (EC 3.1.1.5), encoded by g.28242.CDS.2166 or g.28242.CDS.1547.
- 2-Acyl-sn-glycero-3-phosphoethanolamine (n-C16:1) + H2O -> sn-Glycero-3-phosphoethanolamine + H+ + Hexadecenoate (n-C16:1) in the cytosol. Lysophospholipase L2 (2-acylglycerophosphoethanolamine, n-C16:1), encoded by g.28242.CDS.1547 or g.28242.CDS.2166.
- 2-Acyl-sn-glycero-3-phosphoethanolamine (n-C18:0) + H2O -> sn-Glycero-3-phosphoethanolamine + H+ + octadecanoate (n-C18:0) in the cytosol. Lysophospholipase L2 (2-acylglycerophosphoethanolamine, n-C18:0) (EC 3.1.1.5), encoded by g.28242.CDS.1547 or g.28242.CDS.2166.
- 2-Acyl-sn-glycero-3-phosphoethanolamine (n-C18:1) + H2O -> sn-Glycero-3-phosphoethanolamine + H+ + octadecenoate (n-C18:1) in the cytosol. Lysophospholipase L2 (2-acylglycerophosphoethanolamine, n-C18:1), encoded by g.28242.CDS.1547 or g.28242.CDS.2166.
- 2-Acyl-sn-glycero-3-phosphoglycerol (n-C12:0) + H2O -> laurate + Glycerophosphoglycerol + H+ in the cytosol. Lysophospholipase L2 (2-acylglycerophosphoglycerol, n-C12:0), encoded by g.28242.CDS.1547 or g.28242.CDS.2166.
- 2-Acyl-sn-glycero-3-phosphoglycerol (n-C14:0) + H2O -> Glycerophosphoglycerol + H+ + tetradecanoate (n-C14:0) in the cytosol. Lysophospholipase L2 (2-acylglycerophosphoglycerol, n-C14:0), encoded by g.28242.CDS.1547 or g.28242.CDS.2166.
- 2-Acyl-sn-glycero-3-phosphoglycerol (n-C14:1) + H2O -> Glycerophosphoglycerol + H+ + tetradecenoate (n-C14:1) in the cytosol. Lysophospholipase L2 (2-acylglycerophosphoglycerol, n-C14:1), encoded by g.28242.CDS.1547 or g.28242.CDS.2166.
- 2-Acyl-sn-glycero-3-phosphoglycerol (n-C16:0) + H2O -> Glycerophosphoglycerol + H+ + Hexadecanoate (n-C16:0) in the cytosol. Lysophospholipase L2 (2-acylglycerophosphoglycerol, n-C16:0), encoded by g.28242.CDS.2166 or g.28242.CDS.1547.
- 2-Acyl-sn-glycero-3-phosphoglycerol (n-C16:1) + H2O -> Glycerophosphoglycerol + H+ + Hexadecenoate (n-C16:1) in the cytosol. Lysophospholipase L2 (2-acylglycerophosphoglycerol, n-C16:1), encoded by g.28242.CDS.1547 or g.28242.CDS.2166.
- 2-Acyl-sn-glycero-3-phosphoglycerol (n-C18:0) + H2O -> Glycerophosphoglycerol + H+ + octadecanoate (n-C18:0) in the cytosol. Lysophospholipase L2 (2-acylglycerophosphoglycerol, n-C18:0), encoded by g.28242.CDS.1547 or g.28242.CDS.2166.
- 2-Acyl-sn-glycero-3-phosphoglycerol (n-C18:1) + H2O -> Glycerophosphoglycerol + H+ + octadecenoate (n-C18:1) in the cytosol. Lysophospholipase L2 (2-acylglycerophosphoglycerol, n-C18:1), encoded by g.28242.CDS.1547 or g.28242.CDS.2166.
- CTP + O-phosphonatoethanaminium(1-) + H+ -> CDP-ethanolamine(1-) + Diphosphate in the cytosol. Phosphoethanolamine Cytidyltransferase (EC 2.7.7.14), encoded by g.28242.CDS.677.